traumatin and (Z)-3-hexen-1-yl acetate biosynthesis in an organism or community that the file does not name
Subsystem of filtered-Reactions.tbl (DriesClose/Validation-PaRMMoSaHN), a genome-scale metabolic model of an organism or community that the file does not name. It holds 4 reactions and 3 genes.

1. Ethanol:NADP+ oxidoreductase (rxn00536_c0), EC 1.1.1.2
   NADP + Ethanol ⇌ H+ + NADPH + Acetaldehyde  (cytosol)
   Genes: NOEMGP_01005 or NOEMGP_01010 or NOEMGP_06640
   KEGG R00746; MetaNetX MNXR95726

2. Glycerol:NADP+ oxidoreductase (rxn00765_c0), EC 1.1.1.2
   NADP + Glycerol ⇌ H+ + NADPH + D-Glyceraldehyde  (cytosol)
   Genes: NOEMGP_01005 or NOEMGP_01010 or NOEMGP_06640
   KEGG R01041; MetaNetX MNXR95711

3. indole-3-ethanol:NADP+ oxidoreductase (rxn01939_c0), EC 1.1.1.2
   NADP + Tryptophol ⇌ H+ + NADPH + Indoleacetaldehyde  (cytosol)
   Genes: NOEMGP_01005 or NOEMGP_01010 or NOEMGP_06640
   KEGG R02680; MetaNetX MNXR107662

4. 6-Hydroxyhexanoate:NADP+ oxidoreductase (rxn03546_c0), EC 1.1.1.2
   NADP + 6-Hydroxyhexanoate ⇌ H+ + NADPH + 6-Oxohexanoate  (cytosol)
   Genes: NOEMGP_01005 or NOEMGP_01010 or NOEMGP_06640
   KEGG R05231; MetaNetX MNXR109407